One subsystem of Pseudogracilibacillus_sp_MAG_01_testmultiplegenomes (TheMEMOLab/SalmonMicrobialGenomeAtlas_SMGA), a genome-scale metabolic model of an organism or community that the file does not name: 3 reactions and 1 gene.

- H2O + 1D-myo-inositol 1-phosphate(2-) -> myo-inositol + phosphate in the cytosol. Myo-Inositol 1-Phosphatase (EC 3.1.3.25), encoded by Pseudogracilibacillus_sp._MAG_01__testmultiplegenomes.RAST.CDS.1037.
- H2O + 1D-myo-inositol 3-phosphate(2-) -> myo-inositol + phosphate in the cytosol. Myo-Inositol 3-Phosphatase (EC 3.1.3.25), encoded by Pseudogracilibacillus_sp._MAG_01__testmultiplegenomes.RAST.CDS.1037.
- H2O + 1D-myo-inositol 4-phosphate(2-) -> myo-inositol + phosphate in the cytosol. Myo-Inositol 4-Phosphatase (EC 3.1.3.25), encoded by Pseudogracilibacillus_sp._MAG_01__testmultiplegenomes.RAST.CDS.1037.

Subsystem: Inositol phosphate metabolism